A KEGG organism pathway
Organism: Nocardioides sp. Arc9.136 (Prokaryotes > Bacteria > Actinomycetota > Nocardioides)
The steps and any description are KEGG's general ones. This genome's genes are matched to them by orthology.

## Reaction sequence 1
1. Propanoyl-CoA => (S)-Methylmalonyl-CoA. ATP + Propanoyl-CoA + HCO3- <=> ADP + Orthophosphate + (S)-Methylmalonyl-CoA (R01859, EC 6.4.1.3). Catalysed by acetyl-CoA/propionyl-CoA/long-chain acyl-CoA carboxylase, biotin carboxylase, biotin carboxyl carrier protein: OSR43_16695; acetyl-CoA/propionyl-CoA carboxylase carboxyl transferase subunit: OSR43_14165; propionyl-CoA/long-chain acyl-CoA carboxylase carboxyl transferase subunit: OSR43_16640; acyl-CoA carboxylase epsilon subunit: OSR43_16645.
2. (S)-Methylmalonyl-CoA <=> (R)-Methylmalonyl-CoA. (R)-Methylmalonyl-CoA <=> (S)-Methylmalonyl-CoA (R02765, EC 5.1.99.1). Catalysed by methylmalonyl-CoA/ethylmalonyl-CoA epimerase: mce (OSR43_14820).
3. (R)-Methylmalonyl-CoA <=> Succinyl-CoA (R00833, EC 5.4.99.2). Catalysed by methylmalonyl-CoA mutase: scpA (OSR43_17045), OSR43_17050.

## Reaction sequence 2 (genes listed for only part of it)
1. L-Leucine <=> 4-Methyl-2-oxopentanoate. L-Leucine + 2-Oxoglutarate <=> 4-Methyl-2-oxopentanoate + L-Glutamate (R01090, EC 2.6.1.42). Catalysed by branched-chain amino acid aminotransferase: OSR43_06905, OSR43_12505.
2. 4-Methyl-2-oxopentanoate + Enzyme N6-(lipoyl)lysine => [Dihydrolipoyllysine-residue (2-methylpropanoyl)transferase] S-(3-methylbutanoyl)dihydrolipoyllysine. 4-Methyl-2-oxopentanoate + Thiamin diphosphate <=> 3-Methyl-1-hydroxybutyl-ThPP + CO2 (R07601, EC 1.2.4.4). Catalysed by 2-oxoisovalerate dehydrogenase E1 component subunit alpha: pdhA (OSR43_20175); 2-oxoisovalerate dehydrogenase E1 component subunit beta: OSR43_20170. Then: 3-Methyl-1-hydroxybutyl-ThPP + Enzyme N6-(lipoyl)lysine <=> [Dihydrolipoyllysine-residue (2-methylpropanoyl)transferase] S-(3-methylbutanoyl)dihydrolipoyllysine + Thiamin diphosphate (R07602, EC 1.2.4.4). Catalysed by 2-oxoisovalerate dehydrogenase E1 component subunit alpha: pdhA; 2-oxoisovalerate dehydrogenase E1 component subunit beta: OSR43_20170.
3. [Dihydrolipoyllysine-residue (2-methylpropanoyl)transferase] S-(3-methylbutanoyl)dihydrolipoyllysine => 3-Methylbutanoyl-CoA + Enzyme N6-(dihydrolipoyl)lysine. 3-Methylbutanoyl-CoA + Enzyme N6-(dihydrolipoyl)lysine <=> CoA + [Dihydrolipoyllysine-residue (2-methylpropanoyl)transferase] S-(3-methylbutanoyl)dihydrolipoyllysine (R04097, EC 2.3.1.168). Catalysed by 2-oxoisovalerate dehydrogenase E2 component (dihydrolipoyl transacylase): OSR43_20165.
4. Enzyme N6-(dihydrolipoyl)lysine => Enzyme N6-(lipoyl)lysine. Enzyme N6-(dihydrolipoyl)lysine + NAD+ <=> Enzyme N6-(lipoyl)lysine + NADH + H+ (R07618, EC 1.8.1.4). Catalysed by dihydrolipoyl dehydrogenase: lpdA (OSR43_13020), lpdA (OSR43_16750).
5. From the product of step 3: 3-Methylbutanoyl-CoA => 3-Methylcrotonyl-CoA. 3-Methylbutanoyl-CoA + FAD <=> 3-Methylcrotonyl-CoA + FADH2 (R04095, EC 1.3.8.7). Catalysed by acyl-CoA dehydrogenase: OSR43_05150, OSR43_10245, OSR43_20460, OSR43_20520, OSR43_20855.
6. 3-Methylcrotonyl-CoA => 3-Methylglutaconyl-CoA. ATP + 3-Methylcrotonyl-CoA + HCO3- <=> ADP + Orthophosphate + 3-Methylglutaconyl-CoA (R04138, EC 6.4.1.4). Catalysed by 3-methylcrotonyl-CoA carboxylase alpha subunit: OSR43_00430; 3-methylcrotonyl-CoA carboxylase beta subunit: OSR43_00425.
7. 3-Methylglutaconyl-CoA <=> (S)-3-Hydroxy-3-methylglutaryl-CoA. Reaction R02085. No gene is listed for this step.
8. (S)-3-Hydroxy-3-methylglutaryl-CoA => Acetoacetate. (S)-3-Hydroxy-3-methylglutaryl-CoA <=> Acetyl-CoA + Acetoacetate (R01360, EC 4.1.3.4). Catalysed by hydroxymethylglutaryl-CoA lyase: OSR43_00435.

## Further reactions
* 3-Methyl-2-oxobutanoic acid + Thiamin diphosphate => 2-Methyl-1-hydroxypropyl-ThPP. 3-Methyl-2-oxobutanoic acid + Thiamin diphosphate <=> 2-Methyl-1-hydroxypropyl-ThPP + CO2 (R07599, EC 1.2.4.4). Catalysed by 2-oxoisovalerate dehydrogenase E1 component subunit alpha: pdhA; 2-oxoisovalerate dehydrogenase E1 component subunit beta: OSR43_20170.
* 2-Methyl-1-hydroxypropyl-ThPP + Enzyme N6-(lipoyl)lysine <=> [Dihydrolipoyllysine-residue (2-methylpropanoyl)transferase] S-(2-methylpropanoyl)dihydrolipoyllysine + Thiamin diphosphate (R07600, EC 1.2.4.4). Catalysed by 2-oxoisovalerate dehydrogenase E1 component subunit alpha: pdhA; 2-oxoisovalerate dehydrogenase E1 component subunit beta: OSR43_20170.
* (S)-3-Methyl-2-oxopentanoic acid + Thiamin diphosphate => 2-Methyl-1-hydroxybutyl-ThPP. (S)-3-Methyl-2-oxopentanoic acid + Thiamin diphosphate <=> 2-Methyl-1-hydroxybutyl-ThPP + CO2 (R07603, EC 1.2.4.4). Catalysed by 2-oxoisovalerate dehydrogenase E1 component subunit alpha: pdhA; 2-oxoisovalerate dehydrogenase E1 component subunit beta: OSR43_20170.
* Enzyme N6-(lipoyl)lysine + 2-Methyl-1-hydroxybutyl-ThPP => [Dihydrolipoyllysine-residue (2-methylpropanoyl)transferase] S-(2-methylbutanoyl)dihydrolipoyllysine + Thiamin diphosphate. 2-Methyl-1-hydroxybutyl-ThPP + Enzyme N6-(lipoyl)lysine <=> [Dihydrolipoyllysine-residue (2-methylpropanoyl)transferase] S-(2-methylbutanoyl)dihydrolipoyllysine + Thiamin diphosphate (R07604, EC 1.2.4.4). Catalysed by 2-oxoisovalerate dehydrogenase E1 component subunit alpha: pdhA; 2-oxoisovalerate dehydrogenase E1 component subunit beta: OSR43_20170.
* [Dihydrolipoyllysine-residue (2-methylpropanoyl)transferase] S-(2-methylbutanoyl)dihydrolipoyllysine => (S)-2-Methylbutanoyl-CoA + Enzyme N6-(dihydrolipoyl)lysine. (S)-2-Methylbutanoyl-CoA + Enzyme N6-(dihydrolipoyl)lysine <=> CoA + [Dihydrolipoyllysine-residue (2-methylpropanoyl)transferase] S-(2-methylbutanoyl)dihydrolipoyllysine (R03174, EC 2.3.1.168). Catalysed by 2-oxoisovalerate dehydrogenase E2 component (dihydrolipoyl transacylase): OSR43_20165.
* (S)-2-Methylbutanoyl-CoA => 2-Methylbut-2-enoyl-CoA. (S)-2-Methylbutanoyl-CoA + Acceptor <=> 2-Methylbut-2-enoyl-CoA + Reduced acceptor (R03172, EC 1.3.8.5, 1.3.8.7). Catalysed by acyl-CoA dehydrogenase: OSR43_05150, OSR43_10245, OSR43_20460, OSR43_20520, OSR43_20855; short-chain 2-methylacyl-CoA dehydrogenase: OSR43_16690.
* 2-Methylbut-2-enoyl-CoA => (2S,3S)-3-Hydroxy-2-methylbutanoyl-CoA. (2S,3S)-3-Hydroxy-2-methylbutanoyl-CoA <=> 2-Methylbut-2-enoyl-CoA + H2O (R04204, EC 4.2.1.17). Catalysed by enoyl-CoA hydratase: OSR43_13480, OSR43_15760; 3-hydroxyacyl-CoA dehydrogenase / enoyl-CoA hydratase / 3-hydroxybutyryl-CoA epimerase: OSR43_20540.
* (2S,3S)-3-Hydroxy-2-methylbutanoyl-CoA <=> 2-Methylacetoacetyl-CoA. (2S,3S)-3-Hydroxy-2-methylbutanoyl-CoA + NAD+ <=> 2-Methylacetoacetyl-CoA + NADH + H+ (R04203, EC 1.1.1.35). Catalysed by 3-hydroxyacyl-CoA dehydrogenase / enoyl-CoA hydratase / 3-hydroxybutyryl-CoA epimerase: OSR43_20540.
* 2-Methylacetoacetyl-CoA => Propanoyl-CoA + Acetyl-CoA. Propanoyl-CoA + Acetyl-CoA <=> CoA + 2-Methylacetoacetyl-CoA (R00927, EC 2.3.1.16). Catalysed by acetyl-CoA acyltransferase: OSR43_09645, OSR43_09695.
* Acetyl-CoA <=> Acetoacetyl-CoA. 2 Acetyl-CoA <=> CoA + Acetoacetyl-CoA (R00238, EC 2.3.1.16, 2.3.1.9). Catalysed by acetyl-CoA C-acetyltransferase: OSR43_06375, OSR43_08970, OSR43_09720, OSR43_14815, OSR43_15490, OSR43_20545, OSR43_20765; acetyl-CoA acyltransferase: OSR43_09645, OSR43_09695.
* [Dihydrolipoyllysine-residue (2-methylpropanoyl)transferase] S-(2-methylpropanoyl)dihydrolipoyllysine => 2-Methylpropanoyl-CoA + Enzyme N6-(dihydrolipoyl)lysine. 2-Methylpropanoyl-CoA + Enzyme N6-(dihydrolipoyl)lysine <=> CoA + [Dihydrolipoyllysine-residue (2-methylpropanoyl)transferase] S-(2-methylpropanoyl)dihydrolipoyllysine (R02662, EC 2.3.1.168). Catalysed by 2-oxoisovalerate dehydrogenase E2 component (dihydrolipoyl transacylase): OSR43_20165.
* 2-Methylpropanoyl-CoA => 2-Methylprop-2-enoyl-CoA. 2-Methylpropanoyl-CoA + Acceptor <=> 2-Methylprop-2-enoyl-CoA + Reduced acceptor (R02661, EC 1.3.8.5, 1.3.8.7). Catalysed by acyl-CoA dehydrogenase: OSR43_05150, OSR43_10245, OSR43_20460, OSR43_20520, OSR43_20855; short-chain 2-methylacyl-CoA dehydrogenase: OSR43_16690.
* 2-Methylprop-2-enoyl-CoA => (S)-3-Hydroxyisobutyryl-CoA. 2-Methylprop-2-enoyl-CoA + H2O <=> (S)-3-Hydroxyisobutyryl-CoA (R04224, EC 4.2.1.17). Catalysed by enoyl-CoA hydratase: OSR43_13480, OSR43_15760; 3-hydroxyacyl-CoA dehydrogenase / enoyl-CoA hydratase / 3-hydroxybutyryl-CoA epimerase: OSR43_20540.
* (S)-3-Hydroxyisobutyrate <=> (S)-Methylmalonate semialdehyde. (S)-3-Hydroxyisobutyrate + NAD+ <=> (S)-Methylmalonate semialdehyde + NADH + H+ (R05066, EC 1.1.1.31). Catalysed by 3-hydroxyisobutyrate dehydrogenase: mmsB (OSR43_13475).
* (S)-Methylmalonate semialdehyde => Methylmalonate. (S)-Methylmalonate semialdehyde + NAD+ + H2O <=> Methylmalonate + NADH + H+ (R03869, EC 1.2.1.3). Catalysed by aldehyde dehydrogenase (NAD+): OSR43_02455, OSR43_15415, OSR43_17390.
* 3-Methylcrotonyl-CoA <=> 3-Hydroxyisovaleryl-CoA. 3-Hydroxyisovaleryl-CoA <=> 3-Methylcrotonyl-CoA + H2O (R04137, EC 4.2.1.17). Catalysed by enoyl-CoA hydratase: OSR43_13480, OSR43_15760; 3-hydroxyacyl-CoA dehydrogenase / enoyl-CoA hydratase / 3-hydroxybutyryl-CoA epimerase: OSR43_20540.
* Acetoacetate <=> Acetoacetyl-CoA. Succinyl-CoA + Acetoacetate <=> Succinate + Acetoacetyl-CoA (R00410, EC 2.8.3.5). Catalysed by 3-oxoacid CoA-transferase subunit A: OSR43_00495; 3-oxoacid CoA-transferase subunit B: OSR43_00500.
* L-Valine <=> 3-Methyl-2-oxobutanoic acid. L-Valine + 2-Oxoglutarate <=> 3-Methyl-2-oxobutanoic acid + L-Glutamate (R01214, EC 2.6.1.42). Catalysed by branched-chain amino acid aminotransferase: OSR43_06905, OSR43_12505.
* L-Valine <=> 3-Methyl-2-oxobutanoic acid. L-Valine + H2O + NAD+ <=> 3-Methyl-2-oxobutanoic acid + Ammonia + NADH + H+ (R01434, EC 1.4.1.23). Catalysed by valine dehydrogenase (NAD+): OSR43_19165.
* L-Isoleucine <=> (S)-3-Methyl-2-oxopentanoic acid. L-Isoleucine + 2-Oxoglutarate <=> (S)-3-Methyl-2-oxopentanoic acid + L-Glutamate (R02199, EC 2.6.1.42). Catalysed by branched-chain amino acid aminotransferase: OSR43_06905, OSR43_12505.
* L-3-Aminoisobutanoate <=> (S)-Methylmalonate semialdehyde. L-3-Aminoisobutanoate + 2-Oxoglutarate <=> (S)-Methylmalonate semialdehyde + L-Glutamate (R04188, EC 2.6.1.22). Catalysed by 4-aminobutyrate aminotransferase / (S)-3-amino-2-methylpropionate transaminase / 5-aminovalerate transaminase: gabT (OSR43_00710), gabT (OSR43_12930).

## Compounds on the reference map, across all species
Acetyl-CoA; Thiamin diphosphate; Succinyl-CoA; Propanoyl-CoA; L-Leucine; 3-Methyl-2-oxobutanoic acid; Acetoacetate; L-Valine; 4-Methyl-2-oxopentanoate; Acetoacetyl-CoA; 2-Methyl-3-oxopropanoate; (S)-3-Hydroxy-3-methylglutaryl-CoA; L-Isoleucine; 2-Methylpropanoyl-CoA; (S)-3-Methyl-2-oxopentanoic acid; (S)-Methylmalonyl-CoA; (R)-3-Amino-2-methylpropanoate; (R)-Methylmalonyl-CoA; Methylmalonate; 3-Methylbutanoyl-CoA; 3-Methylcrotonyl-CoA; 3-Methylglutaconyl-CoA; L-3-Aminoisobutanoate; 2-Methylacetoacetyl-CoA; 2-Methylbut-2-enoyl-CoA; 2-Methylprop-2-enoyl-CoA; (2S,3S)-3-Hydroxy-2-methylbutanoyl-CoA; Branched chain fatty acid; 3-Hydroxyisovaleryl-CoA; (S)-3-Hydroxyisobutyryl-CoA; (S)-3-Hydroxyisobutyrate; (S)-Methylmalonate semialdehyde; Enzyme N6-(lipoyl)lysine; Enzyme N6-(dihydrolipoyl)lysine; 3-Methyl-1-hydroxybutyl-ThPP; [Dihydrolipoyllysine-residue (2-methylpropanoyl)transferase] S-(3-methylbutanoyl)dihydrolipoyllysine; 2-Methyl-1-hydroxypropyl-ThPP; [Dihydrolipoyllysine-residue (2-methylpropanoyl)transferase] S-(2-methylpropanoyl)dihydrolipoyllysine; 2-Methyl-1-hydroxybutyl-ThPP; [Dihydrolipoyllysine-residue (2-methylpropanoyl)transferase] S-(2-methylbutanoyl)dihydrolipoyllysine; (S)-2-Methylbutanoyl-CoA; 3-Hydroxyisovalerate

Name of this pathway: Valine, leucine and isoleucine degradation - Nocardioides sp. Arc9.136
KEGG pathway nocr00280
Class: Metabolism > Amino acid metabolism

## Modules complete in this genome
* Propanoyl-CoA metabolism, propanoyl-CoA => succinyl-CoA (M00741)

## Related pathways
* Citrate cycle (TCA cycle); Pyrimidine metabolism; Valine, leucine and isoleucine biosynthesis; Propanoate metabolism; Terpenoid backbone biosynthesis
